Lysine biosynthesis in Fusobacterium mortiferum ATCC 9817
Subsystem of 469616.30 (emmamglass/Bacterial_Pathogens_GENRE_Database), a genome-scale metabolic model of Fusobacterium mortiferum ATCC 9817. It holds 11 reactions and 24 genes.
The model file names no subsystems; reactions are grouped by the subsystem or pathway that their identifiers have in BiGG, VMH, KEGG or MetaCyc, so a group may be only a fragment of its pathway.
Identifiers like fmo:C4N19_08230 are KEGG genes, often of other species, which seem to stand in for this genome's matching genes.

1. (S)-2,3,4,5-tetrahydropyridine-2,6-dicarboxylate:NAD(P)+ oxidoreductase (rxn27816_c), EC 1.3.1.26
   tetrahydrodipicolinate + NAD <-> Dihydrodipicolinate + NADH + H+  (cytosol)
   Genes: fmo:C4N19_08230

2. (S)-2,3,4,5-tetrahydropyridine-2,6-dicarboxylate:NAD(P)+ oxidoreductase (rxn27815_c), EC 1.3.1.26
   NADP + tetrahydrodipicolinate <-> NADPH + H+ + Dihydrodipicolinate  (cytosol)
   Genes: fmo:C4N19_08230

3. N-Succinyl-LL-2,6-diaminoheptanedioate amidohydrolase (rxn01973_c), EC 3.5.1.18
   N-Succinyl-L-2,6-diaminopimelate + H2O <-> Succinate + LL-2,6-Diaminopimelate  (cytosol)
   Genes: fmo:C4N19_13005 or htq:FRZ44_37310 or fmo:C4N19_10860 or asan:AWM72_03545 or skl:C7J89_02830 or fmo:C4N19_01530 or mja:MJ_0457

4. N6-Acetyl-LL-2,6-diaminoheptanedioate amidohydrolase (rxn01972_c), EC 3.5.1.47
   N-acetyl-LL-2,6-diaminopimelate + H2O <-> LL-2,6-Diaminopimelate + Acetate  (cytosol)
   Genes: cdf:CD630_32210 or roc:HF520_15070

5. DAPE (rxn27789_c), EC 5.1.1.7
   LL-2,6-Diaminopimelate <-> meso-2,6-Diaminopimelate  (cytosol)
   Genes: fmo:C4N19_12940

6. DAP-decarboxylase (rxn27788_c), EC 4.1.1.20
   meso-2,6-Diaminopimelate + H+ -> L-Lysine + CO2  (cytosol)
   Genes: caer:CSV91_01285 or fmo:C4N19_12945

7. Udp-N-Acetylmuramoyl-L-Alanyl-D-Glutamate:(L)-Meso-2,6-Diaminoheptanedioate Gamma-Ligase (Adp-Forming) (rxn02011_c), EC 6.3.2.13
   UDP-N-acetylmuramoyl-L-alanyl-D-glutamate + ATP + meso-2,6-Diaminopimelate -> UDP-N-acetylmuramoyl-L-alanyl-D-gamma-glutamyl-meso-2-6-diaminopimelate + ADP + Phosphate + H+  (cytosol)
   Genes: smur:BWP33_05770 or fmo:C4N19_00960

8. UDP-N-acetylmuramoyl-L-alanyl-D-glutamyl-meso-2,6-diaminopimeloyl-D-alanyl-D-alanine synthetase (rxn13914_c), EC 6.3.2.10, 6.3.2.15
   Ala-Ala + UDP-N-acetylmuramoyl-L-alanyl-D-gamma-glutamyl-meso-2-6-diaminopimelate + ATP <-> UDP-N-acetylmuramoyl-L-alanyl-D-glutamyl-6-carboxy-L-lysyl-D-alanyl- D-alanine + ADP + Phosphate + H+  (cytosol)
   Genes: hmo:HM1_1592 or slac:SKTS_14590 or fmo:C4N19_02395

9. 2-Aminoadipic Aminotransferase (rxn17384_c), EC 2.6.1.39
   2-Oxoglutarate + L-2-Aminoadipate <-> 2-Oxoadipate + L-Glutamate  (cytosol)
   Genes: dfg:B0537_08985 or fva:FV113G1_30650 or fva:FV113G1_10520 or has:Halsa_2304

10. Acetyl-L,L-diaminopimelate aminotransferase (rxn03086_c), EC 2.6.1.-
   2-Oxoglutarate + N-acetyl-LL-2,6-diaminopimelate <-> L-Glutamate + L-2-Acetamido-6-oxopimelate  (cytosol)
   Genes: fmo:C4N19_08220

11. Acetyl-CoA:L-2,3,4,5-tetrahydrodipicolinate N2-acetyltransferase (rxn03030_c), EC 2.3.1.89
   H2O + Acetyl-CoA + tetrahydrodipicolinate <-> L-2-Acetamido-6-oxopimelate + CoA  (cytosol)
   Genes: fmo:C4N19_08225

Genes: caer:CSV91_01285, fmo:C4N19_12945, fmo:C4N19_08230, fmo:C4N19_13005, htq:FRZ44_37310, fmo:C4N19_10860, asan:AWM72_03545, skl:C7J89_02830, fmo:C4N19_01530, mja:MJ_0457, hmo:HM1_1592, slac:SKTS_14590, fmo:C4N19_02395, dfg:B0537_08985, fva:FV113G1_30650, fva:FV113G1_10520, has:Halsa_2304, fmo:C4N19_08225, cdf:CD630_32210, roc:HF520_15070, fmo:C4N19_08220, smur:BWP33_05770, fmo:C4N19_00960, fmo:C4N19_12940